One subsystem of The Consensus Genome-Scale Metabolic Model of Yeast (hongzhonglu/digital_cell_course), a genome-scale metabolic model of Saccharomyces cerevisiae S288C: 24 reactions.

reaction | equation | compartment | EC | gene rule | PMID
diglyceride (1-16:0, 2-16:1) transport, ER membrane-Golgi membrane | diglyceride (1-16:0, 2-16:1) [endoplasmic reticulum membrane] ⇌ diglyceride (1-16:0, 2-16:1) [Golgi membrane] | several | - | - | -
diglyceride (1-16:1, 2-16:1) transport, ER membrane-Golgi membrane | diglyceride (1-16:1, 2-16:1) [endoplasmic reticulum membrane] ⇌ diglyceride (1-16:1, 2-16:1) [Golgi membrane] | several | - | - | -
diglyceride (1-18:0, 2-16:1) transport, ER membrane-Golgi membrane | diglyceride (1-18:0, 2-16:1) [endoplasmic reticulum membrane] ⇌ diglyceride (1-18:0, 2-16:1) [Golgi membrane] | several | - | - | -
diglyceride (1-18:1, 2-16:1) transport, ER membrane-Golgi membrane | diglyceride (1-18:1, 2-16:1) [endoplasmic reticulum membrane] ⇌ diglyceride (1-18:1, 2-16:1) [Golgi membrane] | several | - | - | -
diglyceride (1-16:0, 2-18:1) transport, ER membrane-Golgi membrane | diglyceride (1-16:0, 2-18:1) [endoplasmic reticulum membrane] ⇌ diglyceride (1-16:0, 2-18:1) [Golgi membrane] | several | - | - | -
diglyceride (1-16:1, 2-18:1) transport, ER membrane-Golgi membrane | diglyceride (1-16:1, 2-18:1) [endoplasmic reticulum membrane] ⇌ diglyceride (1-16:1, 2-18:1) [Golgi membrane] | several | - | - | -
diglyceride (1-18:0, 2-18:1) transport, ER membrane-Golgi membrane | diglyceride (1-18:0, 2-18:1) [endoplasmic reticulum membrane] ⇌ diglyceride (1-18:0, 2-18:1) [Golgi membrane] | several | - | - | -
diglyceride (1-18:1, 2-18:1) transport, ER membrane-Golgi membrane | diglyceride (1-18:1, 2-18:1) [endoplasmic reticulum membrane] ⇌ diglyceride (1-18:1, 2-18:1) [Golgi membrane] | several | - | - | -
phosphatidate (1-16:0, 2-16:1) transport, ER membrane-Golgi membrane | phosphatidate (1-16:0, 2-16:1) [endoplasmic reticulum membrane] ⇌ phosphatidate (1-16:0, 2-16:1) [Golgi membrane] | several | - | - | -
phosphatidate (1-16:1, 2-16:1) transport, ER membrane-Golgi membrane | phosphatidate (1-16:1, 2-16:1) [endoplasmic reticulum membrane] ⇌ phosphatidate (1-16:1, 2-16:1) [Golgi membrane] | several | - | - | -
phosphatidate (1-18:0, 2-16:1) transport, ER membrane-Golgi membrane | phosphatidate (1-18:0, 2-16:1) [endoplasmic reticulum membrane] ⇌ phosphatidate (1-18:0, 2-16:1) [Golgi membrane] | several | - | - | -
phosphatidate (1-18:1, 2-16:1) transport, ER membrane-Golgi membrane | phosphatidate (1-18:1, 2-16:1) [endoplasmic reticulum membrane] ⇌ phosphatidate (1-18:1, 2-16:1) [Golgi membrane] | several | - | - | -
phosphatidate (1-16:0, 2-18:1) transport, ER membrane-Golgi membrane | phosphatidate (1-16:0, 2-18:1) [endoplasmic reticulum membrane] ⇌ phosphatidate (1-16:0, 2-18:1) [Golgi membrane] | several | - | - | -
phosphatidate (1-16:1, 2-18:1) transport, ER membrane-Golgi membrane | phosphatidate (1-16:1, 2-18:1) [endoplasmic reticulum membrane] ⇌ phosphatidate (1-16:1, 2-18:1) [Golgi membrane] | several | - | - | -
phosphatidate (1-18:0, 2-18:1) transport, ER membrane-Golgi membrane | phosphatidate (1-18:0, 2-18:1) [endoplasmic reticulum membrane] ⇌ phosphatidate (1-18:0, 2-18:1) [Golgi membrane] | several | - | - | -
phosphatidate (1-18:1, 2-18:1) transport, ER membrane-Golgi membrane | phosphatidate (1-18:1, 2-18:1) [endoplasmic reticulum membrane] ⇌ phosphatidate (1-18:1, 2-18:1) [Golgi membrane] | several | - | - | -
1-phosphatidyl-1D-myo-inositol (1-16:0, 2-16:1) transport, ER membrane-Golgi membrane | 1-phosphatidyl-1D-myo-inositol (1-16:0, 2-16:1) [endoplasmic reticulum membrane] ⇌ 1-phosphatidyl-1D-myo-inositol (1-16:0, 2-16:1) [Golgi membrane] | several | - | - | -
1-phosphatidyl-1D-myo-inositol (1-16:1, 2-16:1) transport, ER membrane-Golgi membrane | 1-phosphatidyl-1D-myo-inositol (1-16:1, 2-16:1) [endoplasmic reticulum membrane] ⇌ 1-phosphatidyl-1D-myo-inositol (1-16:1, 2-16:1) [Golgi membrane] | several | - | - | -
1-phosphatidyl-1D-myo-inositol (1-18:0, 2-16:1) transport, ER membrane-Golgi membrane | 1-phosphatidyl-1D-myo-inositol (1-18:0, 2-16:1) [endoplasmic reticulum membrane] ⇌ 1-phosphatidyl-1D-myo-inositol (1-18:0, 2-16:1) [Golgi membrane] | several | - | - | -
1-phosphatidyl-1D-myo-inositol (1-18:1, 2-16:1) transport, ER membrane-Golgi membrane | 1-phosphatidyl-1D-myo-inositol (1-18:1, 2-16:1) [endoplasmic reticulum membrane] ⇌ 1-phosphatidyl-1D-myo-inositol (1-18:1, 2-16:1) [Golgi membrane] | several | - | - | -
1-phosphatidyl-1D-myo-inositol (1-16:0, 2-18:1) transport, ER membrane-Golgi membrane | 1-phosphatidyl-1D-myo-inositol (1-16:0, 2-18:1) [endoplasmic reticulum membrane] ⇌ 1-phosphatidyl-1D-myo-inositol (1-16:0, 2-18:1) [Golgi membrane] | several | - | - | -
1-phosphatidyl-1D-myo-inositol (1-16:1, 2-18:1) transport, ER membrane-Golgi membrane | 1-phosphatidyl-1D-myo-inositol (1-16:1, 2-18:1) [endoplasmic reticulum membrane] ⇌ 1-phosphatidyl-1D-myo-inositol (1-16:1, 2-18:1) [Golgi membrane] | several | - | - | -
1-phosphatidyl-1D-myo-inositol (1-18:0, 2-18:1) transport, ER membrane-Golgi membrane | 1-phosphatidyl-1D-myo-inositol (1-18:0, 2-18:1) [endoplasmic reticulum membrane] ⇌ 1-phosphatidyl-1D-myo-inositol (1-18:0, 2-18:1) [Golgi membrane] | several | - | - | -
1-phosphatidyl-1D-myo-inositol (1-18:1, 2-18:1) transport, ER membrane-Golgi membrane | 1-phosphatidyl-1D-myo-inositol (1-18:1, 2-18:1) [endoplasmic reticulum membrane] ⇌ 1-phosphatidyl-1D-myo-inositol (1-18:1, 2-18:1) [Golgi membrane] | several | - | - | -

Subsystem: Transport [erm, gm]